# Biosynthesis of secondary metabolites - Acidianus hospitalis (part 2 of 2)
KEGG pathway aho01110
Organism: Acidianus hospitalis (Prokaryotes > Archaea > Thermoproteota > Acidianus)
Projected from a reference pathway through KEGG orthologs, so not all of it need apply to this organism.

[Further reactions]
  L-Methionine <=> S-Adenosyl-L-methionine. Orthophosphate + Diphosphate + S-Adenosyl-L-methionine <=> ATP + L-Methionine + H2O (R00177, EC 2.5.1.6). Catalysed by S-adenosylmethionine synthetase: Ahos_0603.
  L-Aspartate 4-semialdehyde <=> (2S,4S)-4-Hydroxy-2,3,4,5-tetrahydrodipicolinate. L-Aspartate 4-semialdehyde + Pyruvate <=> (2S,4S)-4-Hydroxy-2,3,4,5-tetrahydrodipicolinate + H2O (R10147, EC 4.3.3.7). Catalysed by 4-hydroxy-tetrahydrodipicolinate synthase: Ahos_0505.
  3-Methyl-2-oxobutanoic acid <=> 2-Dehydropantoate. 5,10-Methylenetetrahydrofolate + 3-Methyl-2-oxobutanoic acid + H2O <=> Tetrahydrofolate + 2-Dehydropantoate (R01226, EC 2.1.2.11). Catalysed by 3-methyl-2-oxobutanoate hydroxymethyltransferase: Ahos_0158.
  D-Glucose 1-phosphate <=> dTDP-glucose. dTTP + D-Glucose 1-phosphate <=> Diphosphate + dTDP-glucose (R02328, EC 2.7.7.24). Catalysed by glucose-1-phosphate thymidylyltransferase: Ahos_1458; UDP-N-acetylglucosamine diphosphorylase / glucose-1-phosphate thymidylyltransferase / UDP-N-acetylgalactosamine diphosphorylase / glucosamine-1-phosphate N-acetyltransferase / galactosamine-1-phosphate N-acetyltransferase: Ahos_0822.
  dTDP-4-dehydro-beta-L-rhamnose <=> dTDP-L-rhamnose. dTDP-L-rhamnose + NADP+ <=> dTDP-4-dehydro-beta-L-rhamnose + NADPH + H+ (R02777, EC 1.1.1.133). Catalysed by dTDP-4-dehydrorhamnose reductase: Ahos_0129.
  L-Arogenate <=> L-Phenylalanine. L-Arogenate <=> L-Phenylalanine + H2O + CO2 (R00691, EC 4.2.1.51). Catalysed by prephenate dehydratase: Ahos_0769.
  Acetyl-CoA <=> Malonyl-CoA. ATP + Acetyl-CoA + HCO3- <=> ADP + Orthophosphate + Malonyl-CoA (R00742, EC 6.4.1.2). Catalysed by acetyl-CoA/propionyl-CoA carboxylase: Ahos_2119; acetyl-CoA/propionyl-CoA carboxylase: Ahos_2117; biotin carboxyl carrier protein: Ahos_2118.
  Acetate <=> Acetyl-CoA. ATP + Acetate + CoA <=> AMP + Diphosphate + Acetyl-CoA (R00235, EC 6.2.1.1). Catalysed by acetyl-CoA synthetase: Ahos_1005.
  Malonyl-CoA <=> Dodecanoyl-[acyl-carrier protein]. Malonyl-CoA + Acetyl-CoA <=> Dodecanoyl-[acyl-carrier protein] (R11671). Catalysed by 3-oxoacyl-[acyl-carrier protein] reductase: Ahos_0137, Ahos_0497, Ahos_1427.
  L-Aspartate <=> Oxaloacetate. L-Aspartate + 2-Oxoglutarate <=> Oxaloacetate + L-Glutamate (R00355, EC 2.6.1.1). Catalysed by aspartate aminotransferase: Ahos_1347.
  Glycerone phosphate <=> sn-Glycerol 1-phosphate. sn-Glycerol 1-phosphate + NAD+ <=> Glycerone phosphate + NADH + H+ (R05679, EC 1.1.1.261). Catalysed by glycerol-1-phosphate dehydrogenase [NAD(P)+]: Ahos_0639.
  sn-Glycerol 1-phosphate <=> 3-(O-Geranylgeranyl)-sn-glycerol 1-phosphate. Geranylgeranyl diphosphate + sn-Glycerol 1-phosphate <=> Diphosphate + 3-(O-Geranylgeranyl)-sn-glycerol 1-phosphate (R04158, EC 2.5.1.41). Catalysed by phosphoglycerol geranylgeranyltransferase: Ahos_0786.
  3-(O-Geranylgeranyl)-sn-glycerol 1-phosphate <=> 2,3-Bis-(O-geranylgeranyl)-sn-glycerol 1-phosphate. Geranylgeranyl diphosphate + 3-(O-Geranylgeranyl)-sn-glycerol 1-phosphate <=> Diphosphate + 2,3-Bis-(O-geranylgeranyl)-sn-glycerol 1-phosphate (R04520, EC 2.5.1.42). Catalysed by geranylgeranylglycerol-phosphate geranylgeranyltransferase: Ahos_1160.
  2,3-Bis-(O-geranylgeranyl)-sn-glycerol 1-phosphate <=> CDP-2,3-bis-(O-geranylgeranyl)-sn-glycerol. CTP + 2,3-Bis-(O-geranylgeranyl)-sn-glycerol 1-phosphate <=> Diphosphate + CDP-2,3-bis-(O-geranylgeranyl)-sn-glycerol (R08966, EC 2.7.7.67). Catalysed by CDP-2,3-bis-(O-geranylgeranyl)-sn-glycerol synthase: Ahos_0527.
  2,3-Bis-(O-geranylgeranyl)-sn-glycerol 1-phosphate <=> 2,3-Bis-(O-phytanyl)-sn-glycerol 1-phosphate. 2,3-Bis-(O-phytanyl)-sn-glycerol 1-phosphate + 8 NAD+ <=> 2,3-Bis-(O-geranylgeranyl)-sn-glycerol 1-phosphate + 8 NADH + 8 H+ (R10325, EC 1.3.1.101). Catalysed by digeranylgeranylglycerophospholipid reductase: Ahos_2154.
  2,3-Bis-(O-geranylgeranyl)-sn-glycerol 1-phosphate <=> 2,3-Bis-(O-phytanyl)-sn-glycerol 1-phosphate. 2,3-Bis-(O-phytanyl)-sn-glycerol 1-phosphate + 8 NADP+ <=> 2,3-Bis-(O-geranylgeranyl)-sn-glycerol 1-phosphate + 8 NADPH + 8 H+ (R10326, EC 1.3.1.101). Catalysed by digeranylgeranylglycerophospholipid reductase: Ahos_2154.
  2,3-Bis-(O-geranylgeranyl)-sn-glycerol 1-phosphate <=> 2,3-Bis-(O-phytanyl)-sn-glycerol 1-phosphate. 2,3-Bis-(O-phytanyl)-sn-glycerol 1-phosphate + Acceptor <=> 2,3-Bis-(O-geranylgeranyl)-sn-glycerol 1-phosphate + Reduced acceptor (R10331, EC 1.3.7.11). Catalysed by digeranylgeranylglycerophospholipid reductase: Ahos_2154.
  Glycerone phosphate <=> sn-Glycerol 1-phosphate. sn-Glycerol 1-phosphate + NADP+ <=> Glycerone phosphate + NADPH + H+ (R05680, EC 1.1.1.261). Catalysed by glycerol-1-phosphate dehydrogenase [NAD(P)+]: Ahos_0639.
  Pyruvate <=> Phosphoenolpyruvate. ATP + Pyruvate + H2O <=> AMP + Phosphoenolpyruvate + Orthophosphate (R00199, EC 2.7.9.2). Catalysed by pyruvate, water dikinase: Ahos_1358.
  Pyruvate <=> Phosphoenolpyruvate. ATP + Pyruvate <=> ADP + Phosphoenolpyruvate (R00200, EC 2.7.1.40). Catalysed by pyruvate kinase: Ahos_2264.
  Pyruvate <=> Acetyl-CoA. Pyruvate + CoA + NAD+ <=> Acetyl-CoA + CO2 + NADH + H+ (R00209, EC 1.2.1.104). Catalysed by dihydrolipoyl dehydrogenase: Ahos_0087, Ahos_0541, Ahos_1122, Ahos_1700.
  Pyruvate <=> Acetyl-CoA. 2 Reduced ferredoxin + Acetyl-CoA + CO2 + 2 H+ <=> 2 Oxidized ferredoxin + Pyruvate + CoA (R01196, EC 1.2.7.1, 1.2.7.11). Catalysed by pyruvate ferredoxin oxidoreductase alpha subunit: Ahos_1950; pyruvate ferredoxin oxidoreductase beta subunit: Ahos_1949; pyruvate ferredoxin oxidoreductase delta subunit: Ahos_1951; pyruvate ferredoxin oxidoreductase gamma subunit: Ahos_1952; 2-oxoglutarate/2-oxoacid ferredoxin oxidoreductase subunit alpha: Ahos_0090, Ahos_0300; 2-oxoglutarate/2-oxoacid ferredoxin oxidoreductase subunit beta: Ahos_0089, Ahos_0301.
  4-Coumarate <=> 4-Hydroxystyrene. 4-Coumarate <=> 4-Hydroxystyrene + CO2 (R02952, EC 4.1.1.102). Catalysed by flavin prenyltransferase: Ahos_0691.
  L-Tyrosine <=> 3-(4-Hydroxyphenyl)pyruvate. L-Tyrosine + 2-Oxoglutarate <=> 3-(4-Hydroxyphenyl)pyruvate + L-Glutamate (R00734, EC 2.6.1.1, 2.6.1.9). Catalysed by aspartate aminotransferase: Ahos_1347; histidinol-phosphate aminotransferase: Ahos_0981, Ahos_1151.
  Geranylgeranyl diphosphate <=> all-trans-Hexaprenyl diphosphate. Geranylgeranyl diphosphate + 2 Isopentenyl diphosphate <=> all-trans-Hexaprenyl diphosphate + 2 Diphosphate (R09246, EC 2.5.1.82). Catalysed by hexaprenyl diphosphate synthase: Ahos_2145.
  2-Oxoglutarate <=> Succinyl-CoA. 2 Reduced ferredoxin + Succinyl-CoA + CO2 + 2 H+ <=> 2 Oxidized ferredoxin + 2-Oxoglutarate + CoA (R01197, EC 1.2.7.11, 1.2.7.3). Catalysed by 2-oxoglutarate/2-oxoacid ferredoxin oxidoreductase subunit alpha: Ahos_0090, Ahos_0300; 2-oxoglutarate/2-oxoacid ferredoxin oxidoreductase subunit beta: Ahos_0089, Ahos_0301.
  2-Oxoglutarate <=> Succinyl-CoA. 2-Oxoglutarate + CoA + NAD+ <=> Succinyl-CoA + CO2 + NADH + H+ (R08549, EC 1.2.1.105). Catalysed by dihydrolipoyl dehydrogenase: Ahos_0087, Ahos_0541, Ahos_1122, Ahos_1700.
  L-Glutamate <=> N-Acetyl-L-glutamate. Acetyl-CoA + L-Glutamate <=> CoA + N-Acetyl-L-glutamate (R00259, EC 2.3.1.1). Catalysed by N-acetylglutamate synthase: Ahos_2263.
  Heme <=> Heme O. Heme + H2O + trans,trans-Farnesyl diphosphate <=> Heme O + Diphosphate (R07411, EC 2.5.1.141). Catalysed by heme o synthase: Ahos_1093.
  3-Phospho-D-glycerate <=> 3-Phospho-D-glyceroyl phosphate. ATP + 3-Phospho-D-glycerate <=> ADP + 3-Phospho-D-glyceroyl phosphate (R01512, EC 2.7.2.3). Catalysed by phosphoglycerate kinase: Ahos_1309.
  3-Phospho-D-glycerate <=> 3-Phosphonooxypyruvate. 3-Phospho-D-glycerate + NAD+ <=> 3-Phosphonooxypyruvate + NADH + H+ (R01513, EC 1.1.1.95). Catalysed by D-3-phosphoglycerate dehydrogenase / 2-oxoglutarate reductase: Ahos_1339.
  L-Serine <=> Pyruvate. L-Serine <=> Pyruvate + Ammonia (R00220, EC 4.3.1.19). Catalysed by threonine dehydratase: Ahos_0770.
  2-(2'-Methylthio)ethylmalic acid <=> 3-(2'-Methylthio)ethylmalic acid (R08620, EC 4.2.1.170). Catalysed by 3-isopropylmalate/(R)-2-methylmalate dehydratase large subunit: Ahos_2077.
  L-Homocysteine <=> L-Methionine. 5-Methyltetrahydropteroyltri-L-glutamate + L-Homocysteine <=> Tetrahydropteroyltri-L-glutamate + L-Methionine (R04405, EC 2.1.1.14). Catalysed by 5-methyltetrahydropteroyltriglutamate--homocysteine methyltransferase: Ahos_0718, Ahos_0719.
  D-Glycerate <=> 2-Phospho-D-glycerate. D-Glycerate + ATP <=> 2-Phospho-D-glycerate + ADP (R08572, EC 2.7.1.165). Catalysed by glycerate 2-kinase: Ahos_0545.
  2-Phospho-D-glycerate <=> Phosphoenolpyruvate. 2-Phospho-D-glycerate <=> Phosphoenolpyruvate + H2O (R00658, EC 4.2.1.11). Catalysed by enolase 1/2/3: Ahos_1331.
  2-Phospho-D-glycerate <=> 3-Phospho-D-glycerate (R01518, EC 5.4.2.11, 5.4.2.12). Catalysed by 2,3-bisphosphoglycerate-dependent phosphoglycerate mutase: Ahos_2305; 2,3-bisphosphoglycerate-independent phosphoglycerate mutase: Ahos_0709.
  Ammonia <=> L-Glutamine. L-Glutamine + H2O <=> L-Glutamate + Ammonia (R00256, EC 3.5.1.2, 6.3.5.5). Catalysed by carbamoyl-phosphate synthase large subunit: Ahos_1106; carbamoyl-phosphate synthase small subunit: Ahos_1107; phosphoribosylformylglycinamidine synthase subunit PurQ / glutaminase: Ahos_1116.
  L-Proline <=> (S)-1-Pyrroline-5-carboxylate. L-Proline + NAD+ <=> (S)-1-Pyrroline-5-carboxylate + NADH + H+ (R01248, EC 1.5.1.2). Catalysed by pyrroline-5-carboxylate reductase: Ahos_0447.
  L-Proline <=> (S)-1-Pyrroline-5-carboxylate. L-Proline + NADP+ <=> (S)-1-Pyrroline-5-carboxylate + NADPH + H+ (R01251, EC 1.5.1.2). Catalysed by pyrroline-5-carboxylate reductase: Ahos_0447.
  ADP <=> ATP. ATP + H2O <=> ADP + Orthophosphate (R00086, EC 3.6.1.15). Catalysed by nucleoside-triphosphatase: Ahos_0262.
  ADP <=> ATP. ATP + NDP <=> ADP + Nucleoside triphosphate (R00331, EC 2.7.4.6). Catalysed by nucleoside-diphosphate kinase: Ahos_0752.
  S-Adenosylmethioninamine + Putrescine <=> Spermidine. S-Adenosylmethioninamine + Putrescine <=> 5'-Methylthioadenosine + Spermidine (R01920, EC 2.5.1.16). Catalysed by spermidine synthase: Ahos_0814.
  2-Polyprenyl-6-methoxy-1,4-benzoquinone <=> 2-Polyprenyl-3-methyl-6-methoxy-1,4-benzoquinone. 2-Polyprenyl-6-methoxy-1,4-benzoquinone + S-Adenosyl-L-methionine <=> 2-Polyprenyl-3-methyl-6-methoxy-1,4-benzoquinone + S-Adenosyl-L-homocysteine (R08774). Catalysed by demethylmenaquinone methyltransferase / 2-methoxy-6-polyprenyl-1,4-benzoquinol methylase: Ahos_0240.
  D-Fructose 1,6-bisphosphate <=> Glycerone phosphate + D-Glyceraldehyde 3-phosphate (R01068, EC 4.1.2.13). Catalysed by fructose 1,6-bisphosphate aldolase/phosphatase: Ahos_0791; fructose-bisphosphate aldolase, class I: Ahos_1076.
  D-Glyceraldehyde 3-phosphate <=> Glycerone phosphate (R01015, EC 5.3.1.1). Catalysed by triosephosphate isomerase (TIM): Ahos_0900.
  D-Glyceraldehyde 3-phosphate <=> 3-Phospho-D-glyceroyl phosphate. D-Glyceraldehyde 3-phosphate + Orthophosphate + NAD+ <=> 3-Phospho-D-glyceroyl phosphate + NADH + H+ (R01061, EC 1.2.1.59). Catalysed by glyceraldehyde-3-phosphate dehydrogenase (NAD(P)+) (phosphorylating): Ahos_1308.
  D-Glyceraldehyde 3-phosphate <=> 3-Phospho-D-glyceroyl phosphate. D-Glyceraldehyde 3-phosphate + Orthophosphate + NADP+ <=> 3-Phospho-D-glyceroyl phosphate + NADPH + H+ (R01063, EC 1.2.1.59). Catalysed by glyceraldehyde-3-phosphate dehydrogenase (NAD(P)+) (phosphorylating): Ahos_1308.
  D-Glyceraldehyde 3-phosphate + D-Fructose 6-phosphate <=> D-Erythrose 4-phosphate + D-Xylulose 5-phosphate. D-Fructose 6-phosphate + D-Glyceraldehyde 3-phosphate <=> D-Erythrose 4-phosphate + D-Xylulose 5-phosphate (R01067, EC 2.2.1.1). Catalysed by transketolase: Ahos_1218, Ahos_1219.
  D-Glyceraldehyde 3-phosphate + Sedoheptulose 7-phosphate <=> D-Xylulose 5-phosphate + D-Ribose 5-phosphate. Sedoheptulose 7-phosphate + D-Glyceraldehyde 3-phosphate <=> D-Ribose 5-phosphate + D-Xylulose 5-phosphate (R01641, EC 2.2.1.1). Catalysed by transketolase: Ahos_1218, Ahos_1219.
  D-Ribose 5-phosphate <=> 5-Phospho-alpha-D-ribose 1-diphosphate. ATP + D-Ribose 5-phosphate <=> AMP + 5-Phospho-alpha-D-ribose 1-diphosphate (R01049, EC 2.7.6.1). Catalysed by ribose-phosphate pyrophosphokinase: Ahos_1245.
  D-Ribose 5-phosphate <=> D-Ribulose 5-phosphate (R01056, EC 5.3.1.6). Catalysed by ribose 5-phosphate isomerase A: Ahos_0789.
  D-Fructose 6-phosphate <=> D-Fructose 1,6-bisphosphate. D-Fructose 1,6-bisphosphate + H2O <=> D-Fructose 6-phosphate + Orthophosphate (R00762, EC 3.1.3.11). Catalysed by fructose 1,6-bisphosphate aldolase/phosphatase: Ahos_0791.
  L-2-Aminoadipate <=> 2-Oxoadipate. L-2-Aminoadipate + 2-Oxoglutarate <=> 2-Oxoadipate + L-Glutamate (R01939, EC 2.6.1.39). Catalysed by 2-aminoadipate transaminase: Ahos_0582.
  2-Oxoadipate <=> Glutaryl-CoA. 2-Oxoadipate + CoA + NAD+ <=> Glutaryl-CoA + CO2 + NADH + H+ (R01933, EC 1.2.1.-). Catalysed by dihydrolipoyl dehydrogenase: Ahos_0087, Ahos_0541, Ahos_1122, Ahos_1700.
  Indole <=> L-Tryptophan. L-Serine + Indole <=> L-Tryptophan + H2O (R00674, EC 4.2.1.20). Catalysed by tryptophan synthase alpha chain: Ahos_1353; tryptophan synthase beta chain: Ahos_1022, Ahos_1354.
  S-Adenosyl-L-methionine <=> S-Adenosylmethioninamine. S-Adenosyl-L-methionine + H+ <=> S-Adenosylmethioninamine + CO2 (R00178, EC 4.1.1.50). Catalysed by S-adenosylmethionine decarboxylase: Ahos_1157, Ahos_1301.
  L-Arginine <=> L-Citrulline. L-Arginine + H2O <=> L-Citrulline + Ammonia (R00552, EC 3.5.3.6). Catalysed by arginine deiminase: Ahos_1469.
  Agmatine <=> Putrescine. Agmatine + H2O <=> Putrescine + Urea (R01157, EC 3.5.3.11). Catalysed by agmatinase: Ahos_0684.
  Propanoyl-CoA <=> (S)-Methylmalonyl-CoA. ATP + Propanoyl-CoA + HCO3- <=> ADP + Orthophosphate + (S)-Methylmalonyl-CoA (R01859, EC 6.4.1.3). Catalysed by acetyl-CoA/propionyl-CoA carboxylase: Ahos_2119; acetyl-CoA/propionyl-CoA carboxylase: Ahos_2117; biotin carboxyl carrier protein: Ahos_2118.
  Prephenate <=> 3-(4-Hydroxyphenyl)pyruvate. Prephenate + NAD+ <=> 3-(4-Hydroxyphenyl)pyruvate + CO2 + NADH + H+ (R01728, EC 1.3.1.12). Catalysed by chorismate mutase / prephenate dehydrogenase: Ahos_1217.
  Isocitrate <=> Oxalosuccinate. Isocitrate + NADP+ <=> Oxalosuccinate + NADPH + H+ (R01899, EC 1.1.1.42). Catalysed by isocitrate dehydrogenase: Ahos_2353.
  Oxalosuccinate <=> 2-Oxoglutarate. Oxalosuccinate <=> 2-Oxoglutarate + CO2 (R00268, EC 1.1.1.42). Catalysed by isocitrate dehydrogenase: Ahos_2353.
  (S)-Malate <=> Fumarate. (S)-Malate <=> Fumarate + H2O (R01082, EC 4.2.1.2). Catalysed by fumarate hydratase, class II: Ahos_0893.
  D-Glucose 1-phosphate <=> alpha-D-Glucose 6-phosphate (R00959, EC 5.4.2.2). Catalysed by phosphomannomutase / phosphoglucomutase: Ahos_0595.
  alpha-D-Glucose 6-phosphate <=> beta-D-Glucose 6-phosphate (R02739, EC 5.3.1.9). Catalysed by glucose/mannose-6-phosphate isomerase: Ahos_0490.
  alpha-D-Glucose 6-phosphate <=> beta-D-Fructose 6-phosphate (R02740, EC 5.3.1.9). Catalysed by glucose/mannose-6-phosphate isomerase: Ahos_0490.
  alpha-D-Glucose 6-phosphate <=> D-Fructose 6-phosphate (R13199, EC 5.3.1.9). Catalysed by glucose/mannose-6-phosphate isomerase: Ahos_0490.
  D-Glucose 1-phosphate <=> D-Glucose 6-phosphate (R08639, EC 5.4.2.2). Catalysed by phosphomannomutase / phosphoglucomutase: Ahos_0595.
  D-Glucose <=> D-Glucono-1,5-lactone. D-Glucose + NADP+ <=> D-Glucono-1,5-lactone + NADPH + H+ (R07147, EC 1.1.1.359). Catalysed by aldose 1-dehydrogenase [NAD(P)+]: Ahos_2067.
  D-Glucose 6-phosphate <=> D-Fructose 6-phosphate (R00771, EC 5.3.1.9). Catalysed by glucose/mannose-6-phosphate isomerase: Ahos_0490.
  D-Glucose 6-phosphate <=> 1D-myo-Inositol 3-phosphate (R07324, EC 5.5.1.4). Catalysed by myo-inositol-1-phosphate synthase: Ahos_1188, Ahos_1356.
  1D-myo-Inositol 3-phosphate <=> myo-Inositol. 1D-myo-Inositol 3-phosphate + H2O <=> myo-Inositol + Orthophosphate (R01187, EC 3.1.3.25). Catalysed by myo-inositol-1(or 4)-monophosphatase: Ahos_2211.
  Starch <=> Maltose + Dextrin. Starch <=> Dextrin + Maltose (R02112, EC 3.2.1.1). Catalysed by alpha-amylase: Ahos_2271.
  Maltodextrin <=> Maltose. Maltodextrin + H2O <=> Maltose (R11262, EC 3.2.1.1). Catalysed by alpha-amylase: Ahos_2271.
  alpha,alpha-Trehalose <=> D-Glucose. alpha,alpha-Trehalose + H2O <=> 2 D-Glucose (R00010, EC 3.2.1.28). Catalysed by alpha,alpha-trehalase: Ahos_0266.
  O-Succinyl-L-homoserine <=> Succinate + L-Cystathionine. O-Succinyl-L-homoserine + L-Cysteine <=> L-Cystathionine + Succinate (R03260, EC 2.5.1.48). Catalysed by cystathionine gamma-synthase: Ahos_2168.
  Succinate <=> Succinyl-CoA. ATP + Succinate + CoA <=> ADP + Orthophosphate + Succinyl-CoA (R00405, EC 6.2.1.5). Catalysed by succinyl-CoA synthetase alpha subunit: Ahos_1485; succinyl-CoA synthetase beta subunit: Ahos_1484.
  Succinate <=> Fumarate. Quinone + Succinate <=> Hydroquinone + Fumarate (R02164, EC 1.3.5.1). Catalysed by succinate dehydrogenase flavoprotein subunit: Ahos_2158; succinate dehydrogenase iron-sulfur subunit: Ahos_0244, Ahos_2159; succinate dehydrogenase cytochrome b subunit: Ahos_2160; succinate dehydrogenase membrane anchor subunit: Ahos_0245, Ahos_0246; succinate dehydrogenase subunit D: (SdhD), Ahos_2161.
  L-Threonine <=> 2-Oxobutanoate. L-Threonine <=> 2-Oxobutanoate + Ammonia (R00996, EC 4.3.1.19). Catalysed by threonine dehydratase: Ahos_0770.
  Aminofructose 6-phosphate <=> Iminoerythrose 4-phosphate. Aminofructose 6-phosphate + D-Ribose 5-phosphate <=> Iminoerythrose 4-phosphate + Sedoheptulose 7-phosphate (R06590, EC 2.2.1.1). Catalysed by transketolase: Ahos_1218, Ahos_1219.
  AMP <=> ADP. ATP + AMP <=> 2 ADP (R00127, EC 2.7.4.3). Catalysed by adenylate kinase: Ahos_0868; adenylate kinase: Ahos_0970.
  L-Asparagine <=> L-Aspartate. L-Asparagine + H2O <=> L-Aspartate + Ammonia (R00485, EC 3.5.1.1). Catalysed by L-asparaginase / beta-aspartyl-peptidase: Ahos_2150.
  5-Phosphoribosylamine <=> 5-Phospho-alpha-D-ribose 1-diphosphate. 5-Phosphoribosylamine + Diphosphate + L-Glutamate <=> L-Glutamine + 5-Phospho-alpha-D-ribose 1-diphosphate + H2O (R01072, EC 2.4.2.14). Catalysed by amidophosphoribosyltransferase: Ahos_1113, Ahos_1114.
  Butanoyl-CoA <=> Crotonoyl-CoA. Butanoyl-CoA + FAD <=> FADH2 + Crotonoyl-CoA (R01175, EC 1.3.8.7). Catalysed by acyl-CoA dehydrogenase: Ahos_0309.
  alpha-D-Glucose <=> beta-D-Glucose (R01602, EC 5.1.3.3). Catalysed by aldose 1-epimerase: Ahos_1886.
  (S)-2-Methylbutanoyl-CoA <=> 2-Methylbut-2-enoyl-CoA. (S)-2-Methylbutanoyl-CoA + Acceptor <=> 2-Methylbut-2-enoyl-CoA + Reduced acceptor (R03172, EC 1.3.8.7). Catalysed by acyl-CoA dehydrogenase: Ahos_0309.
  5-Phosphoribosylamine <=> 5'-Phosphoribosylglycinamide. ATP + 5-Phosphoribosylamine + Glycine <=> ADP + Orthophosphate + 5'-Phosphoribosylglycinamide (R04144, EC 6.3.4.13). Catalysed by phosphoribosylamine---glycine ligase: Ahos_1112.
  5'-Phosphoribosyl-N-formylglycinamide <=> 2-(Formamido)-N1-(5'-phosphoribosyl)acetamidine. ATP + 5'-Phosphoribosyl-N-formylglycinamide + L-Glutamine + H2O <=> ADP + Orthophosphate + 2-(Formamido)-N1-(5'-phosphoribosyl)acetamidine + L-Glutamate (R04463, EC 6.3.5.3). Catalysed by phosphoribosylformylglycinamidine synthase subunit PurQ / glutaminase: Ahos_1116; phosphoribosylformylglycinamidine synthase subunit PurL: Ahos_1115.
  2-(Formamido)-N1-(5'-phosphoribosyl)acetamidine <=> Aminoimidazole ribotide. ATP + 2-(Formamido)-N1-(5'-phosphoribosyl)acetamidine <=> ADP + Orthophosphate + Aminoimidazole ribotide (R04208, EC 6.3.3.1). Catalysed by phosphoribosylformylglycinamidine cyclo-ligase: Ahos_1111.
  Aminoimidazole ribotide <=> 5-Carboxyamino-1-(5-phospho-D-ribosyl)imidazole. ATP + Aminoimidazole ribotide + HCO3- <=> ADP + Orthophosphate + 5-Carboxyamino-1-(5-phospho-D-ribosyl)imidazole (R07404, EC 6.3.4.18). Catalysed by 5-(carboxyamino)imidazole ribonucleotide synthase: Ahos_0903.
  5-Carboxyamino-1-(5-phospho-D-ribosyl)imidazole <=> 1-(5-Phospho-D-ribosyl)-5-amino-4-imidazolecarboxylate (R07405, EC 5.4.99.18). Catalysed by 5-(carboxyamino)imidazole ribonucleotide mutase: Ahos_0904.
  1-(5-Phospho-D-ribosyl)-5-amino-4-imidazolecarboxylate <=> 1-(5'-Phosphoribosyl)-5-amino-4-(N-succinocarboxamide)-imidazole. ATP + 1-(5-Phospho-D-ribosyl)-5-amino-4-imidazolecarboxylate + L-Aspartate <=> ADP + Orthophosphate + 1-(5'-Phosphoribosyl)-5-amino-4-(N-succinocarboxamide)-imidazole (R04591, EC 6.3.2.6). Catalysed by phosphoribosylaminoimidazole-succinocarboxamide synthase: Ahos_1117.
  1-(5'-Phosphoribosyl)-5-amino-4-(N-succinocarboxamide)-imidazole <=> 1-(5'-Phosphoribosyl)-5-amino-4-imidazolecarboxamide. 1-(5'-Phosphoribosyl)-5-amino-4-(N-succinocarboxamide)-imidazole <=> Fumarate + 1-(5'-Phosphoribosyl)-5-amino-4-imidazolecarboxamide (R04559, EC 4.3.2.2). Catalysed by adenylosuccinate lyase: Ahos_0763.
  1-(5'-Phosphoribosyl)-5-amino-4-imidazolecarboxamide <=> 1-(5'-Phosphoribosyl)-5-formamido-4-imidazolecarboxamide. Formate + ATP + 1-(5'-Phosphoribosyl)-5-amino-4-imidazolecarboxamide <=> ADP + Orthophosphate + 1-(5'-Phosphoribosyl)-5-formamido-4-imidazolecarboxamide (R06975, EC 6.3.4.23). Catalysed by 5-formaminoimidazole-4-carboxamide-1-(beta)-D-ribofuranosyl 5'-monophosphate synthetase: Ahos_0764, Ahos_0765.
  5'-Phosphoribosylglycinamide <=> 5'-Phosphoribosyl-N-formylglycinamide. Formate + ATP + 5'-Phosphoribosylglycinamide <=> ADP + Orthophosphate + 5'-Phosphoribosyl-N-formylglycinamide (R06974, EC 6.3.1.21). Catalysed by phosphoribosylglycinamide formyltransferase 2: Ahos_0052.
  2-Octaprenyl-6-methoxy-1,4-benzoquinone <=> 2-Octaprenyl-3-methyl-6-methoxy-1,4-benzoquinone. 2-Octaprenyl-6-methoxy-1,4-benzoquinone + S-Adenosyl-L-methionine <=> 2-Octaprenyl-3-methyl-6-methoxy-1,4-benzoquinone + S-Adenosyl-L-homocysteine (R04990). Catalysed by demethylmenaquinone methyltransferase / 2-methoxy-6-polyprenyl-1,4-benzoquinol methylase: Ahos_0240.
  Sucrose <=> D-Fructose. Sucrose + H2O <=> D-Fructose + D-Glucose (R00801, EC 3.2.1.20). Catalysed by alpha-glucosidase: Ahos_0333, Ahos_1625.
  Links UDP-glucose and UDP-6-sulfoquinovose. UDP-glucose + Sulfite <=> UDP-6-sulfoquinovose + H2O (R05775, EC 3.13.1.1). Catalysed by UDP-sulfoquinovose synthase: Ahos_1078.
  Enzyme N6-(dihydrolipoyl)lysine + NAD+ <=> Enzyme N6-(lipoyl)lysine + NADH + H+ (R07618, EC 1.8.1.4). Catalysed by dihydrolipoyl dehydrogenase: Ahos_0087, Ahos_0541, Ahos_1122, Ahos_1700.

[Other genes on the map]
  Ahos_0884: acetylglutamate kinase [K05828; EC 2.7.2.17, 2.7.2.19]
  Ahos_0883: N-acetyl-gamma-glutamyl-phosphate reductase [K05829; EC 1.2.1.103, 1.2.1.106]
  Ahos_0888: acetylornithine and succinylornithine aminotransferase [K05830; EC 2.6.1.118, 2.6.1.124]

[Modules complete in this genome]
  Tryptophan biosynthesis, chorismate => tryptophan (M00023)
  C10-C20 isoprenoid biosynthesis, bacteria (M00364)
  C10-C20 isoprenoid biosynthesis, archaea (M00365)
  Threonine biosynthesis, aspartate => homoserine => threonine (M00018)
  C5 isoprenoid biosynthesis, mevalonate pathway (M00095)
  Leucine biosynthesis, 2-oxoisovalerate => 2-oxoisocaproate (M00432)
